iSFxv_1172 (pascalaldo/bigg_models_data): Purine and Pyrimidine Biosynthesis
Organism: an organism or community that the file does not name
25 reactions and 22 genes.
The model file names no subsystems; reactions are grouped by the subsystem or pathway that their identifiers have in BiGG, VMH, KEGG or MetaCyc, so a group may be only a fragment of its pathway.

1. phosphoribosylaminoimidazole carboxylase (mutase rxn) (AIRC3), EC 5.4.99.18
   5-amino-1-(5-phospho-D-ribosyl)imidazole-4-carboxylate <=> 5-phosphoribosyl-5-carboxyaminoimidazole  (cytosol)
   Genes: SFxv_0501

2. aspartate carbamoyltransferase (ASPCT), EC 2.1.3.2
   L-Aspartate + Carbamoyl phosphate => N-Carbamoyl-L-aspartate + H+ + Phosphate  (cytosol)
   Genes: (SFxv_4629 and SFxv_4628) or SFxv_4628

3. dihydroorotase (DHORTS), EC 3.5.2.3
   (S)-Dihydroorotate + H2O <=> N-Carbamoyl-L-aspartate + H+  (cytosol)
   Genes: SFxv_1216

4. CTP synthase (glutamine) (CTPS2), EC 6.3.4.2
   ATP + L-Glutamine + H2O + UTP => ADP + CTP + L-Glutamate + 2 H+ + Phosphate  (cytosol)
   Genes: SFxv_3066

5. dihydoorotic acid dehydrogenase (quinone8) (DHORD2)
   (S)-Dihydroorotate + Ubiquinone-8 => Orotate + Ubiquinol-8  (cytosol)
   Genes: SFxv_1025

6. orotate phosphoribosyltransferase (ORPT), EC 2.4.2.10
   Orotidine 5'-phosphate + Diphosphate <=> Orotate + 5-Phospho-alpha-D-ribose 1-diphosphate  (cytosol)
   Genes: SFxv_4010

7. glutamine phosphoribosyldiphosphate amidotransferase (GLUPRT), EC 2.4.2.14
   L-Glutamine + H2O + 5-Phospho-alpha-D-ribose 1-diphosphate => L-Glutamate + Diphosphate + 5-Phospho-beta-D-ribosylamine  (cytosol)
   Genes: SFxv_2633

8. phosphoribosylglycinamide synthase (PRAGSr), EC 6.3.4.13
   ATP + Glycine + 5-Phospho-beta-D-ribosylamine <=> ADP + N1-(5-Phospho-D-ribosyl)glycinamide + H+ + Phosphate  (cytosol)
   Genes: SFxv_4444

9. phosphoribosylglycinamide formyltransferase (GARFT), EC 2.1.2.2
   10-Formyltetrahydrofolate + N1-(5-Phospho-D-ribosyl)glycinamide <=> N2-Formyl-N1-(5-phospho-D-ribosyl)glycinamide + H+ + 5,6,7,8-Tetrahydrofolate  (cytosol)
   Genes: SFxv_2798

10. phosphoribosylformylglycinamidine synthase (PRFGS), EC 6.3.5.3
   ATP + N2-Formyl-N1-(5-phospho-D-ribosyl)glycinamide + L-Glutamine + H2O => ADP + 2-(Formamido)-N1-(5-phospho-D-ribosyl)acetamidine + L-Glutamate + H+ + Phosphate  (cytosol)
   Genes: SFxv_2860

11. phosphoribosylaminoimidazole synthase (PRAIS), EC 6.3.3.1
   ATP + 2-(Formamido)-N1-(5-phospho-D-ribosyl)acetamidine => ADP + 5-amino-1-(5-phospho-D-ribosyl)imidazole + 2 H+ + Phosphate  (cytosol)
   Genes: SFxv_2797

12. phosphoribosylaminoimidazole carboxylase (AIRC2), EC 6.3.4.18
   5-amino-1-(5-phospho-D-ribosyl)imidazole + ATP + Bicarbonate => 5-phosphoribosyl-5-carboxyaminoimidazole + ADP + H+ + Phosphate  (cytosol)
   Genes: SFxv_0500

13. phosphoribosylaminoimidazolecarboxamide formyltransferase (AICART), EC 2.1.2.3
   10-Formyltetrahydrofolate + 5-Amino-1-(5-Phospho-D-ribosyl)imidazole-4-carboxamide <=> 5-Formamido-1-(5-phospho-D-ribosyl)imidazole-4-carboxamide + 5,6,7,8-Tetrahydrofolate  (cytosol)
   Genes: SFxv_4445

14. IMP cyclohydrolase (IMPC), EC 2.1.2.3, 3.5.4.10
   H2O + IMP <=> 5-Formamido-1-(5-phospho-D-ribosyl)imidazole-4-carboxamide  (cytosol)
   Genes: SFxv_4445

15. GAR transformylase-T (GART), EC 2.1.2, 2.1.2.-
   ATP + Formate + N1-(5-Phospho-D-ribosyl)glycinamide => ADP + N2-Formyl-N1-(5-phospho-D-ribosyl)glycinamide + H+ + Phosphate  (cytosol)
   Genes: SFxv_2082

16. dihydroorotic acid (menaquinone-8) (DHORD5)
   (S)-Dihydroorotate + Menaquinone 8 => Menaquinol 8 + Orotate  (cytosol)
   Genes: SFxv_1025

17. orotidine-5'-phosphate decarboxylase (OMPDC), EC 4.1.1.23
   H+ + Orotidine 5'-phosphate => CO2 + UMP  (cytosol)
   Genes: SFxv_1457

18. phosphoribosylaminoimidazolesuccinocarboxamide synthase (PRASCSi), EC 6.3.2.6
   5-amino-1-(5-phospho-D-ribosyl)imidazole-4-carboxylate + L-Aspartate + ATP => (S)-2-[5-Amino-1-(5-phospho-D-ribosyl)imidazole-4-carboxamido]succinate + ADP + H+ + Phosphate  (cytosol)
   Genes: SFxv_2773

19. adenylosuccinate lyase (ADSL2r), EC 4.3.2.2
   (S)-2-[5-Amino-1-(5-phospho-D-ribosyl)imidazole-4-carboxamido]succinate <=> 5-Amino-1-(5-Phospho-D-ribosyl)imidazole-4-carboxamide + Fumarate  (cytosol)
   Genes: SFxv_1311

20. adenylsuccinate lyase (ADSL1r), EC 4.3.2.2
   N6-(1,2-Dicarboxyethyl)-AMP <=> AMP + Fumarate  (cytosol)
   Genes: SFxv_1311

21. Fumarate dependent DHORD (DHORDfum), EC 1.3.98.1
   (S)-Dihydroorotate + Fumarate => Orotate + Succinate  (cytosol)

22. adenylosuccinate synthase (ADSS), EC 6.3.4.4
   L-Aspartate + GTP + IMP => N6-(1,2-Dicarboxyethyl)-AMP + GDP + 2 H+ + Phosphate  (cytosol)
   Genes: SFxv_4721

23. GMP reductase (GMPR), EC 1.7.1.7
   GMP + 2 H+ + NADPH => IMP + NADP+ + Ammonium  (cytosol)
   Genes: SFxv_0107

24. IMP dehydrogenase (IMPD), EC 1.1.1.205
   H2O + IMP + NAD+ => H+ + NADH + Xanthosine 5'-phosphate  (cytosol)
   Genes: SFxv_2809

25. GMP synthase (GMPS2), EC 6.3.5.2
   ATP + L-Glutamine + H2O + Xanthosine 5'-phosphate => AMP + L-Glutamate + GMP + 2 H+ + Diphosphate  (cytosol)
   Genes: SFxv_2808